One subsystem of GCA_000011065.1 (dienerlab/2026_strain_course), a genome-scale metabolic model of an organism or community that the file does not name: 5 reactions and 3 genes.

- ATP + L-Glutamate + Dihydropteroate -> H+ + ADP + Phosphate + Dihydrofolate in the cytosol. 7,8-dihydropteroate:L-glutamate ligase (ADP-forming) (EC 6.3.2.12), encoded by AE015928_1_1370.
- ATP + Formate + Tetrahydrofolate -> ADP + Phosphate + 10-Formyltetrahydrofolate in the cytosol. Formate:tetrahydrofolate ligase (ADP-forming) (EC 6.3.4.3), encoded by AE015928_1_756.
- ATP + L-Glutamate + 10-Formyltetrahydrofolate -> H+ + ADP + Phosphate + 10-Formyl-THF-L-glutamate in the cytosol. 10-Formyltetrahydrofolate:L-glutamate ligase (ADP-forming) (EC 6.3.2.12), encoded by AE015928_1_1370.
- H2O + Glycine + 5-10-Methylenetetrahydrofolate <-> L-Serine + Tetrahydrofolate in the cytosol. 5,10-Methylenetetrahydrofolate:glycine hydroxymethyltransferase (EC 2.1.2.1), encoded by AE015928_1_757.
- L-Serine + H4MPT -> H2O + Glycine + 5,10-Methylenetetrahydromethanopterin in the cytosol. 5,10-methylenetetrahydromethanopterin:glycine hydroxymethyltransferase (EC 2.1.2.1), encoded by AE015928_1_757. Closed in the default model.

Subsystem: folate polyglutamylation